A KEGG organism pathway
Organism: Staphylococcus xylosus C2a (Prokaryotes > Bacteria > Bacilli > Staphylococcus)
Genes are placed on KEGG's reference pathway by orthology. The organism may not use every step.

Reactions:
* beta-D-Glucuronoside => D-Glucuronate. H2O + beta-D-Glucuronoside <=> D-Glucuronate + Alcohol (R01478, EC 3.2.1.31). Catalysed by beta-glucuronidase: gusA (SXYL_00445).
* Ascorbate => L-Ascorbate 6-phosphate. Protein N(pi)-phospho-L-histidine + Ascorbate <=> Protein histidine + L-Ascorbate 6-phosphate (R07671, EC 2.7.1.194). Catalysed by ascorbate PTS system EIIA or EIIAB component: SXYL_00268; ascorbate PTS system EIIB component: SXYL_00269; ascorbate PTS system EIIC component: ulaA (SXYL_00270).
* L-Ribulose 5-phosphate <=> D-Xylulose 5-phosphate (R05850, EC 5.1.3.4). Catalysed by L-ribulose-5-phosphate 4-epimerase: araD (SXYL_00124).
* D-Glucuronolactone <=> D-Glucarate. D-Glucuronolactone + NAD+ + 2 H2O <=> D-Glucarate + NADH + H+ (R02957, EC 1.2.1.3). Catalysed by aldehyde dehydrogenase (NAD+): SXYL_02614, SXYL_00811.
* 2,5-Dioxopentanoate <=> 2-Oxoglutarate. 2,5-Dioxopentanoate + NADP+ + H2O <=> 2-Oxoglutarate + NADPH + H+ (R00264, EC 1.2.1.3). Catalysed by aldehyde dehydrogenase (NAD+): SXYL_02614, SXYL_00811.

Name of this pathway: Ascorbate and aldarate metabolism - Staphylococcus xylosus C2a
KEGG pathway sxo00053
Class: Metabolism > Carbohydrate metabolism
